Reactions with no subsystem in Leuconostoc mesenteroides ERR2221167
Subsystem of AGORA2 Leuconostoc mesenteroides ERR2221167, a genome-scale metabolic model of Leuconostoc mesenteroides ERR2221167, version 2.01. It holds 1 reaction.

1. bio1
   0.0030965 10-Formyltetrahydrofolate + 0.0030965 2-Demethylmenaquinone 8 + 0.0030965 5-Methyltetrahydrofolate + 0.0030965 acyl carrier protein + 0.025011 Peptidoglycan polymer (n subunits) + 0.0030965 Adenosylcobalamin + 0.42793 L-alanine + 0.0030965 S-Adenosyl-L-methionine + 0.2467 L-arginine + 0.20083 L-asparagine + 0.20083 L-aspartate + 40.1102 ATP + 0.0030965 calcium(2+) + 0.0030965 Chloride + 0.010648 cardiolipin (tetraoctadecanoyl, n-C18:0) + 0.010648 cardiolipin (14-methyl-hexadecanoyl, anteiso-C17) + 0.010648 cardiolipin (15-methyl-hexadecanoyl, iso-C17) + 0.0030965 Coenzyme A + 0.0030965 Co2+ + 0.084104 CTP + 0.0030965 Cu2+ + 0.076147 L-cysteine + 0.020011 dATP + 0.012034 dCTP + 0.012034 dGTP + DNA replication + 0.020011 dTTP + 0.0030965 Flavin adenine dinucleotide oxidized + 0.0030965 Fe2+ + 0.0030965 Fe3+ + 0.21909 L-glutamine + 0.21909 L-glutamate + 0.50987 Glycine + 0.001806 glycerol teichoic acid (n=45), linked, unsubstituted + 0.001806 glycerol teichoic acid (n=45), linked, D-ala substituted + 0.001806 glycerol teichoic acid (n=45), linked, glucose substituted + 0.0030965 Reduced glutathione + 0.13541 GTP + 35.5403 Water + 0.079264 L-histidine + 0.2418 L-isoleucine + 0.0030965 potassium + 0.37539 L-leucine + 0.28544 L-lysine + 0.1278 L-methionine + 0.0030965 magnesium + 0.0030965 Mn2+ + 0.0030965 Menaquinone 8 + 0.0030965 Nicotinamide adenine dinucleotide + 0.0030965 Nicotinamide adenine dinucleotide phosphate + 0.010648 phosphatidylethanolamine (dioctadecanoyl, n-C18:0) + 0.010648 Phosphatidylethanolamine (14-methyl-hexadecanoyl, anteiso-C17) + 0.010648 Phosphatidylethanolamine (15-methyl-hexadecanoyl, iso-C17) + 0.010648 Phosphatidylglycerol (dioctadecanoyl, n-C18:0) + 0.010648 Phosphatidylglycerol (14-methyl-hexadecanoyl, anteiso-C17) + 0.010648 Phosphatidylglycerol (15-methyl-hexadecanoyl, iso-C17) + 0.15452 L-phenylalanine + 0.0030965 Protoheme + 0.18435 L-proline + Protein biosynthesis + 0.0030965 Putrescine + 0.0030965 Pyridoxal 5-phosphate + 0.0030965 Ubiquinone-8 + 0.0030965 Riboflavin + RNA transcription + 0.17946 L-serine + 0.0030965 Siroheme + 0.0030965 sulfate + 0.0030965 Spermidine + 0.001885 minor teichoic acid (acetylgalactosamine glucose phosphate, n=30) + 0.0030965 5,6,7,8-Tetrahydrofolate + 0.0030965 Thiamine diphosphate + 0.21107 L-threonine + 0.047202 L-tryptophan + 0.12068 L-tyrosine + 0.025011 Undecaprenyl diphosphate + 0.090832 UTP + 0.35223 L-valine + 0.0030965 Zinc -> 0.025011 Peptidoglycan polymer (n-1 subunits) + 40 ADP + 0.0030965 apoprotein + Produced biomass + 0.0030965 Cobinamide + 0.0030965 5,6-Dimethylbenzimidazole + 40 proton + 39.9969 hydrogenphosphate + 0.48461 Diphosphate  (cytoplasm)